EMBL GEMs Streptococcus salivarius NCTC 8618: Purine and Pyrimidine Biosynthesis
Organism: Streptococcus salivarius NCTC 8618
23 reactions and 22 genes.
The model file names no subsystems; reactions are grouped by the subsystem or pathway that their identifiers have in BiGG, VMH, KEGG or MetaCyc, so a group may be only a fragment of its pathway.

- L-Aspartate + GTP + IMP -> N6-(1,2-Dicarboxyethyl)-AMP + GDP + 2 H+ + Phosphate in the cytosol. Adenylosuccinate synthase (EC 6.3.4.4), encoded by WP_037601293.1.
- N6-(1,2-Dicarboxyethyl)-AMP <-> AMP + Fumarate in the cytosol. Adenylsuccinate lyase (EC 4.3.2.2), encoded by WP_038675002.1.
- (S)-2-[5-Amino-1-(5-phospho-D-ribosyl)imidazole-4-carboxamido]succinate <-> 5-Amino-1-(5-Phospho-D-ribosyl)imidazole-4-carboxamide + Fumarate in the cytosol. Adenylosuccinate lyase (EC 4.3.2.2), encoded by WP_038675002.1.
- 10-Formyltetrahydrofolate + 5-Amino-1-(5-Phospho-D-ribosyl)imidazole-4-carboxamide <-> 5-Formamido-1-(5-phospho-D-ribosyl)imidazole-4-carboxamide + 5,6,7,8-Tetrahydrofolate in the cytosol. Phosphoribosylaminoimidazolecarboxamide formyltransferase (EC 2.1.2.3), encoded by WP_004181944.1.
- 10-Formyltetrahydrofolate + N1-(5-Phospho-D-ribosyl)glycinamide <-> N2-Formyl-N1-(5-phospho-D-ribosyl)glycinamide + H+ + 5,6,7,8-Tetrahydrofolate in the cytosol. Phosphoribosylglycinamide formyltransferase (EC 2.1.2.2), encoded by WP_038674989.1.
- ATP + N2-Formyl-N1-(5-phospho-D-ribosyl)glycinamide + L-Glutamine + H2O -> ADP + 2-(Formamido)-N1-(5-phospho-D-ribosyl)acetamidine + L-Glutamate + H+ + Phosphate in the cytosol. Phosphoribosylformylglycinamidine synthase (EC 6.3.5.3), encoded by WP_038674985.1.
- (S)-Dihydroorotate + Fumarate -> Orotate + Succinate in the cytosol. Fumarate dependent DHORD (EC 1.3.98.1), encoded by WP_038675839.1.
- Orotidine 5'-phosphate + Diphosphate <-> Orotate + 5-Phospho-alpha-D-ribose 1-diphosphate in the cytosol. Orotate phosphoribosyltransferase (EC 2.4.2.10), encoded by WP_004182503.1.
- L-Glutamine + H2O + 5-Phospho-alpha-D-ribose 1-diphosphate -> L-Glutamate + Diphosphate + 5-Phospho-beta-D-ribosylamine in the cytosol. Glutamine phosphoribosyldiphosphate amidotransferase (EC 2.4.2.14), encoded by WP_038674987.1.
- ATP + Glycine + 5-Phospho-beta-D-ribosylamine <-> ADP + N1-(5-Phospho-D-ribosyl)glycinamide + H+ + Phosphate in the cytosol. Phosphoribosylglycinamide synthase (EC 6.3.4.13), encoded by WP_038674992.1.
- ATP + Formate + N1-(5-Phospho-D-ribosyl)glycinamide -> ADP + N2-Formyl-N1-(5-phospho-D-ribosyl)glycinamide + H+ + Phosphate in the cytosol. GAR transformylase-T (EC 2.1.2.-), no gene assigned.
- 5-amino-1-(5-phospho-D-ribosyl)imidazole + ATP + Bicarbonate -> 5-phosphoribosyl-5-carboxyaminoimidazole + ADP + H+ + Phosphate in the cytosol. Phosphoribosylaminoimidazole carboxylase (EC 6.3.4.18), encoded by WP_038674994.1.
- 5-amino-1-(5-phospho-D-ribosyl)imidazole-4-carboxylate <-> 5-phosphoribosyl-5-carboxyaminoimidazole in the cytosol. Phosphoribosylaminoimidazole carboxylase (mutase rxn) (EC 5.4.99.18), encoded by WP_004181954.1.
- L-Aspartate + Carbamoyl phosphate -> N-Carbamoyl-L-aspartate + H+ + Phosphate in the cytosol. Aspartate carbamoyltransferase (EC 2.1.3.2), encoded by WP_002890256.1.
- (S)-Dihydroorotate + H2O <-> N-Carbamoyl-L-aspartate + H+ in the cytosol. Dihydroorotase (EC 3.5.2.3), encoded by WP_038675986.1.
- ATP + L-Glutamine + H2O + UTP -> ADP + CTP + L-Glutamate + 2 H+ + Phosphate in the cytosol. CTP synthase (glutamine) (EC 6.3.4.2), encoded by WP_022496517.1.
- (S)-Dihydroorotate + O2 -> Hydrogen peroxide + Orotate in the cytosol. Dihydoorotic acid dehydrogenase  irreversible (EC 1.3.99.11), encoded by WP_038675839.1 or (WP_038676056.1 and WP_072903588.1).
- H2O + IMP + NAD+ -> H+ + NADH + Xanthosine 5'-phosphate in the cytosol. IMP dehydrogenase (EC 1.1.1.205), encoded by WP_013991341.1.
- ATP + Ammonium + Xanthosine 5'-phosphate -> AMP + GMP + 2 H+ + Diphosphate in the cytosol. GMP synthase (EC 6.3.5.2), encoded by WP_038675935.1.
- DATP + GMP <-> DADP + GDP in the cytosol. Guanylate kinase  GMPdATP (EC 2.7.4.8), encoded by WP_002884259.1.
- ATP + L-Glutamine + H2O + Xanthosine 5'-phosphate -> AMP + L-Glutamate + GMP + 2 H+ + Diphosphate in the cytosol. GMP synthase (EC 6.3.5.2), encoded by WP_002883901.1 or WP_038675935.1.
- H+ + Orotidine 5'-phosphate -> CO2 + UMP in the cytosol. Orotidine-5'-phosphate decarboxylase (EC 4.1.1.23), encoded by WP_038676053.1.
- 5-amino-1-(5-phospho-D-ribosyl)imidazole-4-carboxylate + L-Aspartate + ATP -> (S)-2-[5-Amino-1-(5-phospho-D-ribosyl)imidazole-4-carboxamido]succinate + ADP + H+ + Phosphate in the cytosol. Phosphoribosylaminoimidazolesuccinocarboxamide synthase (EC 6.3.2.6), encoded by WP_002886293.1.

Genes: WP_038675002.1, WP_037601293.1, WP_004181944.1, WP_038674994.1, WP_004181954.1, WP_002890256.1, WP_022496517.1, WP_038675839.1, WP_038676056.1, WP_072903588.1, WP_038675986.1, WP_038674989.1, WP_002884259.1, WP_038674987.1, WP_038675935.1, WP_002883901.1, WP_013991341.1, WP_038676053.1, WP_004182503.1, WP_038674992.1, WP_002886293.1, WP_038674985.1